Propanoate metabolism in Lactiplantibacillus plantarum
Subsystem of Lactobacillus plantarum strain LZ95 (Tjmoutinho/Lactobacillus), a genome-scale metabolic model of Lactiplantibacillus plantarum. It holds 8 reactions and 14 genes.
The model file names no subsystems; reactions are grouped by the subsystem or pathway that their identifiers have in BiGG, VMH, KEGG or MetaCyc, so a group may be only a fragment of its pathway.

reaction | equation | compartment | EC | gene rule | PMID
rxn00678_c: (S)-2-Methyl-3-oxopropanoyl-CoA:pyruvate carboxyltransferase | Pyruvate + D-methylmalonyl-CoA <-> Oxaloacetate + Propionyl-CoA | cytosol | 2.1.3.1 | 1590_._175_._peg_._1005 | -
rxn00258_c: Malonyl-CoA:pyruvate carboxytransferase | Pyruvate + Malonyl-CoA <-> Acetyl-CoA + Oxaloacetate | cytosol | 2.1.3.1 | 1590_._175_._peg_._1005 | -
rxn04794_c: propanoyl-CoA:formate C-propanoyltransferase | CoA + 2-Oxobutyrate <-> Formate + Propionyl-CoA | cytosol | 2.3.1.-, 2.3.1.54 | 1590_._175_._peg_._1089 or 1590_._175_._peg_._2861 | -
rxn00670_c: propanoyl-CoA:phosphate propanoyltransferase | Phosphate + Propionyl-CoA <-> CoA + Propionyl phosphate | cytosol | 2.3.1.-, 2.3.1.222, 2.3.1.8 | 1590_._175_._peg_._2681 | -
rxn00985_c: ATP:propanoate phosphotransferase | ATP + Propionate <-> ADP + Propionyl phosphate | cytosol | 2.7.2.1, 2.7.2.15 | 1590_._175_._peg_._1453 or 1590_._175_._peg_._184 or 1590_._175_._peg_._268 | -
rxn00532_c: 3-oxopropanoate:NADP+ oxidoreductase (CoA-malonylating) | NADP + CoA + 3-Oxopropanoate <-> NADPH + H+ + Malonyl-CoA | cytosol | 1.2.1.-, 1.2.1.18, 1.2.1.75 | 1590_._175_._peg_._1111 | -
rxn01710_c: Propane-1,3-diol:NAD+ 1-oxidoreductase | NADH + H+ + Propanal <-> NAD + Optal | cytosol | 1.1.1.1, 1.1.1.202 | 1590_._175_._peg_._701 | -
rxn00741_c: 2-Hydroxybutyrate:NAD+ oxidoreductase | NAD + 2-Hydroxybutyrate <-> NADH + H+ + 2-Oxobutyrate | cytosol | 1.1.1.27 | 1590_._175_._peg_._1355 or 1590_._175_._peg_._2275 or 1590_._175_._peg_._2412 or 1590_._175_._peg_._311 or 1590_._175_._peg_._461 | -